Drug metabolism in Homo sapiens (part 3 of 4)
Subsystem of blankName (saracardoso/Metabolic_Models), a genome-scale metabolic model of Homo sapiens. It holds 572 reactions and 55 genes.

281. 4HMDGLUCitr (MAR12906)
   4-OH-midazolam-glucuronide [endoplasmic reticulum] -> 4-OH-midazolam-glucuronide [cytosol] Closed in the default model.

282. oxidation of midazolam to 4-OH-midazolam in hepatocytes (MAR12404), EC 1.14.13.-, 1.14.14.1
   H+ + NADPH + O2 + Midazolam -> H2O + NADP+ + 4-OH-midazolam  (endoplasmic reticulum)
   Genes: CYP3A5 or CYP3A4
   Evidence: PMID 8689807, 3196361, 8185679, 18256203, 17635335 Closed in the default model.

283. 4OHMDZitr (MAR12907)
   4-OH-midazolam [endoplasmic reticulum] -> 4-OH-midazolam [cytosol] Closed in the default model.

284. efflux of 4-OH-midazolam into hepatic vein (MAR12405)
   4-OH-midazolam [cytosol] -> 4-OH-midazolam [extracellular]
   Evidence: PMID 18256203, 7199324 Closed in the default model.

285. oxidation of triol metabolite to 3-keto-5,6,-dihydroxy-pravastatin in hepatocytes (MAR12406), EC 1.14.13.-
   H+ + NADPH + O2 + triol metabolite of pravastatin -> 2 H2O + NADP+ + 3-keto-5,6,-dihydroxy-pravastatin  (endoplasmic reticulum)
   Genes: CYP3A4
   Evidence: PMID 9929499, 1680649, 9804052, 11192474 Closed in the default model.

286. 56DHPVSitr (MAR12908)
   3-keto-5,6,-dihydroxy-pravastatin [endoplasmic reticulum] -> 3-keto-5,6,-dihydroxy-pravastatin [cytosol] Closed in the default model.

287. efflux of 3-keto-5,6,-dihydroxy-pravastatin into bile (MAR12407)
   ATP [cytosol] + H2O [cytosol] + 3-keto-5,6,-dihydroxy-pravastatin [cytosol] -> ADP [cytosol] + H+ [cytosol] + Pi [cytosol] + 3-keto-5,6,-dihydroxy-pravastatin [extracellular]
   Genes: ABCC2 or ABCB11 or ABCG2
   Evidence: PMID 16714062, 17177112 Closed in the default model.

288. exit of 3-keto-5,6,-dihydroxy-pravastatin into hepatic vein (MAR12408)
   3-keto-5,6,-dihydroxy-pravastatin [cytosol] -> 3-keto-5,6,-dihydroxy-pravastatin [extracellular]
   Evidence: PMID 1680649, 11192473, 9804052, 16714062, 18563955 Closed in the default model.

289. glucuronidation of 5-hydroxy-fluvastatin (MAR12412)
   UDP-glucuronate + 5-hydroxy-fluvastatin -> H+ + UDP + 5-hydroxy-fluvastatin-glucuronide  (endoplasmic reticulum)
   Evidence: PMID 8104114 Closed in the default model.

290. oxidation of fluvastatin to 5-hydroxy-fluvastatin in hepatocytes (MAR12414), EC 1.14.13.-, 1.14.14.1
   H+ + NADPH + O2 + fluvastatin -> H2O + NADP+ + 5-hydroxy-fluvastatin  (endoplasmic reticulum)
   Genes: CYP2D6 or CYP2C9 or CYP2C8 or CYP3A4
   Evidence: PMID 10064574, 11368292, 8104114, 9804052 Closed in the default model.

291. glucuronidation of 6-hydroxy-fluvastatin (MAR12444)
   UDP-glucuronate + 5-hydroxy-fluvastatin -> H+ + UDP + 6-hydroxy-fluvastatin-glucuronide  (endoplasmic reticulum)
   Evidence: PMID 8104114 Closed in the default model.

292. 5OHFVSitr (MAR12910)
   5-hydroxy-fluvastatin [endoplasmic reticulum] -> 5-hydroxy-fluvastatin [cytosol] Closed in the default model.

293. efflux of 5-hydroxy-fluvastatin into bile for excretion into faeces (MAR12415)
   ATP [cytosol] + H2O [cytosol] + 5-hydroxy-fluvastatin [cytosol] -> ADP [cytosol] + H+ [cytosol] + Pi [cytosol] + 5-hydroxy-fluvastatin [extracellular] Closed in the default model.

294. excretion of 6-alpha-OH-gliclazide into bile (MAR12416)
   ATP [cytosol] + H2O [cytosol] + 6-alpha-OH-gliclazide [cytosol] -> ADP [cytosol] + H+ [cytosol] + Pi [cytosol] + 6-alpha-OH-gliclazide [extracellular]
   Evidence: PMID 1794262 Closed in the default model.

295. oxidation of gliclazide to 6-alpha-OH-gliclazide in hepatocytes (MAR12417)
   H+ + NADPH + O2 + Gliclazide -> H2O + NADP+ + 6-alpha-OH-gliclazide  (endoplasmic reticulum)
   Evidence: PMID 18204476, 1794262, 17517049, 8825191, 3984386 Closed in the default model.

296. 6AHGLZitr (MAR12912)
   6-alpha-OH-gliclazide [endoplasmic reticulum] -> 6-alpha-OH-gliclazide [cytosol] Closed in the default model.

297. excretion of 6-alpha-OH-gliclazide into hepatic vein (MAR12418)
   6-alpha-OH-gliclazide [cytosol] -> 6-alpha-OH-gliclazide [extracellular]
   Evidence: PMID 8825191 Closed in the default model.

298. excretion of 6-beta-OH-gliclazide into bile (MAR12419)
   ATP [cytosol] + H2O [cytosol] + 6-beta-OH-gliclazide [cytosol] -> ADP [cytosol] + H+ [cytosol] + Pi [cytosol] + 6-beta-OH-gliclazide [extracellular]
   Evidence: PMID 1794262 Closed in the default model.

299. excretion of 6-beta-OH-gliclazide-glucuronide into bile (MAR12420)
   ATP [cytosol] + H2O [cytosol] + 6-beta-OH-gliclazide-glucuronide [cytosol] -> ADP [cytosol] + H+ [cytosol] + Pi [cytosol] + 6-beta-OH-gliclazide-glucuronide [extracellular]
   Evidence: PMID 1794262 Closed in the default model.

300. glucuronidation of 6-beta-OH-gliclazide-glucuronide in hepatocytes (MAR12421)
   UDP-glucuronate + 6-beta-OH-gliclazide -> H+ + UDP + 6-beta-OH-gliclazide-glucuronide  (endoplasmic reticulum)
   Evidence: PMID 3984386 Closed in the default model.

301. 6BHGLZGLCitr (MAR12913)
   6-beta-OH-gliclazide-glucuronide [endoplasmic reticulum] -> 6-beta-OH-gliclazide-glucuronide [cytosol] Closed in the default model.

302. excretion of 6-beta-OH-gliclazide-glucuronide into hepatic vein (MAR12422)
   6-beta-OH-gliclazide-glucuronide [cytosol] -> 6-beta-OH-gliclazide-glucuronide [extracellular]
   Evidence: PMID 8825191 Closed in the default model.

303. oxidation of gliclazide to 6-beta-OH-gliclazide in hepatocytes (MAR12423), EC 1.14.13.-, 1.14.14.1
   H+ + NADPH + O2 + Gliclazide -> H2O + NADP+ + 6-beta-OH-gliclazide  (endoplasmic reticulum)
   Genes: CYP2D6 or CYP2C9 or CYP2C8 or CYP2C19
   Evidence: PMID 18204476, 1794262, 17517049, 8825191, 3984386 Closed in the default model.

304. 6BHGLZitr (MAR13013)
   6-beta-OH-gliclazide [endoplasmic reticulum] -> 6-beta-OH-gliclazide [cytosol] Closed in the default model.

305. excretion of 6-beta-OH-gliclazide into hepatic vein (MAR12424)
   6-beta-OH-gliclazide [cytosol] -> 6-beta-OH-gliclazide [extracellular]
   Evidence: PMID 8825191 Closed in the default model.

306. oxidation of 6-exomethylene simvastatin to 6-beta-hydroxy carboxy simvastatin lactone form (MAR12427), EC 1.14.13.-, 1.14.14.1
   NADPH + 2 O2 + 6'-exomethylene-simvastatin-lactone form -> H2O2 + NADP+ + 6'-beta-carboxy-simvastatin-lactone form  (endoplasmic reticulum)
   Genes: CYP2D6 or CYP3A5 or CYP2C8 or CYP3A4
   Evidence: PMID 9321523, 9804052, 1976071, 1971563, 15998357, 9217719, 16388406 Closed in the default model.

307. efflux of 6-epipravastatin into bile (MAR12428)
   ATP [cytosol] + H2O [cytosol] + 6-epipravastatin [cytosol] -> ADP [cytosol] + H+ [cytosol] + Pi [cytosol] + 6-epipravastatin [extracellular]
   Genes: ABCC2 or ABCB11 or ABCG2
   Evidence: PMID 16714062, 17177112 Closed in the default model.

308. uptake of 6-epi-pravastatin by hepatocytes (MAR12431)
   HCO3- [cytosol] + 6-epipravastatin [extracellular] -> HCO3- [extracellular] + 6-epipravastatin [cytosol]
   Genes: SLCO1B1 or SLCO2B1
   Evidence: PMID 17177112 Closed in the default model.

309. 6-epi-pravastatin exit into portal blood (MAR12429)
   6-epipravastatin [cytosol] -> 6-epipravastatin [extracellular]
   Evidence: PMID 11192473 Closed in the default model.

310. isomerization of pravastatin to 6-epi-pravastatin in hepatocytes (MAR12430)
   pravastatin -> 6-epipravastatin  (cytosol)
   Evidence: PMID 9929499, 1680649, 11192473, 9804052 Closed in the default model.

311. oxidation of 6-exomethylene simvastatin to 6-beta-hydroxy methyl simvastatin (MAR12436), EC 1.14.13.-, 1.14.14.1
   H+ + H2O + NADPH + O2 + 6'-exomethylene-simvastatin-lactone form -> H2O2 + NADP+ + 6'-beta-hydroxy-methyl-simvastatin-lactone form  (endoplasmic reticulum)
   Genes: CYP2D6 or CYP3A5 or CYP2C8 or CYP3A4
   Evidence: PMID 9321523, 9804052, 1976071, 1971563, 15998357, 9217719, 16388406 Closed in the default model.

312. conversion of 6-beta-hydroxy simvastatin lactone to acid form (MAR12437), EC 3.1.1.2
   H2O + 6'-beta-hydroxy simvastatin lactone -> H+ + 6'-beta-hydroxy simvastatin acid  (cytosol)
   Genes: PON3
   Evidence: PMID 1976071, 9321523 Closed in the default model.

313. efflux of 6-beta-hydroxy simvastatin acid into bile (MAR12438)
   ATP [cytosol] + H2O [cytosol] + 6'-beta-hydroxy simvastatin acid [cytosol] -> ADP [cytosol] + H+ [cytosol] + Pi [cytosol] + 6'-beta-hydroxy simvastatin acid [extracellular] Closed in the default model.

314. oxidation of simvastatin to 6-beta-hydroxy simvastatin (MAR12439), EC 1.14.13.-, 1.14.14.1
   H+ + NADPH + O2 + simvastatin lactone form -> H2O + NADP+ + 6'-beta-hydroxy simvastatin lactone  (endoplasmic reticulum)
   Genes: CYP2D6 or CYP3A5 or CYP2C8 or CYP3A4
   Evidence: PMID 9321523, 9804052, 1976071, 1971563, 15998357, 9217719, 16388406 Closed in the default model.

315. 6HSMVitr (MAR12918)
   6'-beta-hydroxy simvastatin lactone [endoplasmic reticulum] -> 6'-beta-hydroxy simvastatin lactone [cytosol] Closed in the default model.

316. oxidation of simvastatin to 6-exomethylene lactone form (MAR12443), EC 1.14.13.-, 1.14.14.1
   H+ + NADPH + O2 + simvastatin lactone form -> 2 H2O + NADP+ + 6'-exomethylene-simvastatin-lactone form  (endoplasmic reticulum)
   Genes: CYP2D6 or CYP3A5 or CYP2C8 or CYP3A4
   Evidence: PMID 9321523, 9804052, 1976071, 1971563, 15998357, 9217719, 16388406 Closed in the default model.

317. oxidation of fluvastatin to 6-hydroxy-fluvastatin in hepatocytes (MAR12446), EC 1.14.13.-
   H+ + NADPH + O2 + fluvastatin -> H2O + NADP+ + 6-hydroxy-fluvastatin  (endoplasmic reticulum)
   Genes: CYP2C9
   Evidence: PMID 10064574, 11368292, 8104114, 9804052 Closed in the default model.

318. excretion of 7-alpha-OH-gliclazide into bile (MAR12448)
   ATP [cytosol] + H2O [cytosol] + 7-alpha-OH-gliclazide [cytosol] -> ADP [cytosol] + H+ [cytosol] + Pi [cytosol] + 7-alpha-OH-gliclazide [extracellular]
   Evidence: PMID 1794262 Closed in the default model.

319. oxidation of gliclazide to 7-alpha-OH-gliclazide in hepatocytes (MAR12449)
   H+ + NADPH + O2 + Gliclazide -> H2O + NADP+ + 7-alpha-OH-gliclazide  (endoplasmic reticulum)
   Evidence: PMID 18204476, 1794262, 17517049, 8825191, 3984386 Closed in the default model.

320. 7AHGLZitr (MAR12923)
   7-alpha-OH-gliclazide [endoplasmic reticulum] -> 7-alpha-OH-gliclazide [cytosol] Closed in the default model.

321. excretion of 7-alpha-OH-gliclazide into hepatic vein (MAR12450)
   7-alpha-OH-gliclazide [cytosol] -> 7-alpha-OH-gliclazide [extracellular]
   Evidence: PMID 8825191 Closed in the default model.

322. excretion of 7-beta-OH-gliclazide into bile (MAR12451)
   ATP [cytosol] + H2O [cytosol] + 7-beta-OH-gliclazide [cytosol] -> ADP [cytosol] + H+ [cytosol] + Pi [cytosol] + 7-beta-OH-gliclazide [extracellular]
   Evidence: PMID 1794262 Closed in the default model.

323. excretion of 7-beta-OH-gliclazide-glucuronide into bile (MAR12452)
   ATP [cytosol] + H2O [cytosol] + 7-beta-OH-gliclazide-glucuronide [cytosol] -> ADP [cytosol] + H+ [cytosol] + Pi [cytosol] + 7-beta-OH-gliclazide-glucuronide [extracellular]
   Evidence: PMID 1794262 Closed in the default model.

324. glucuronidation of 7-beta-OH-gliclazide-glucuronide in hepatocytes (MAR12453)
   UDP-glucuronate + 7-beta-OH-gliclazide -> H+ + UDP + 7-beta-OH-gliclazide-glucuronide  (endoplasmic reticulum)
   Evidence: PMID 3984386 Closed in the default model.

325. 7BHGLZGLCitr (MAR12924)
   7-beta-OH-gliclazide-glucuronide [endoplasmic reticulum] -> 7-beta-OH-gliclazide-glucuronide [cytosol] Closed in the default model.

326. excretion of 7-beta-OH-gliclazide-glucuronide into hepatic vein (MAR12454)
   7-beta-OH-gliclazide-glucuronide [cytosol] -> 7-beta-OH-gliclazide-glucuronide [extracellular]
   Evidence: PMID 8825191 Closed in the default model.

327. oxidation of gliclazide to 7-beta-OH-gliclazide in hepatocytes (MAR12455), EC 1.14.13.-, 1.14.14.1
   H+ + NADPH + O2 + Gliclazide -> H2O + NADP+ + 7-beta-OH-gliclazide  (endoplasmic reticulum)
   Genes: CYP2C9 or CYP2C8 or CYP2C19
   Evidence: PMID 18204476, 1794262, 17517049, 8825191, 3984386 Closed in the default model.

328. 7BHGLZitr (MAR13014)
   7-beta-OH-gliclazide [endoplasmic reticulum] -> 7-beta-OH-gliclazide [cytosol] Closed in the default model.

329. excretion of 7-beta-OH-gliclazide into hepatic vein (MAR12456)
   7-beta-OH-gliclazide [cytosol] -> 7-beta-OH-gliclazide [extracellular]
   Evidence: PMID 8825191 Closed in the default model.

330. efflux of acetaminophen by P-gp from the enterocytes into lumen (MAR12461), EC 3.6.3.44
   ATP [cytosol] + H2O [cytosol] + acetaminophen/paracetamol [cytosol] -> ADP [cytosol] + H+ [cytosol] + Pi [cytosol] + acetaminophen/paracetamol [extracellular]
   Genes: ABCB1
   Evidence: PMID 16930294, 20955690 Closed in the default model.

331. uptake of acetaminophen by enterocytes (MAR12469)
   acetaminophen/paracetamol [extracellular] -> acetaminophen/paracetamol [cytosol]
   Evidence: PMID 8165189, 34689 Closed in the default model.

332. ACMPitr (MAR12926)
   acetaminophen/paracetamol [cytosol] -> acetaminophen/paracetamol [endoplasmic reticulum] Closed in the default model.

333. glucuronidation of acetaminophen in hepatocytes (MAR12462), EC 2.4.1.17
   UDP-glucuronate + acetaminophen/paracetamol -> H+ + UDP + Acetaminophen glucuronide  (endoplasmic reticulum)
   Genes: UGT1A6 or UGT1A9 or UGT1A1
   Evidence: PMID 11714888, 11215692 Closed in the default model.

334. ACMPGLUitr (MAR12927)
   Acetaminophen glucuronide [endoplasmic reticulum] -> Acetaminophen glucuronide [cytosol] Closed in the default model.

335. efflux of acetaminophen-glucuronide-conjugate from enterocytes into portal blood (MAR12466)
   ATP [cytosol] + H2O [cytosol] + Acetaminophen glucuronide [cytosol] -> ADP [cytosol] + H+ [cytosol] + Pi [cytosol] + Acetaminophen glucuronide [extracellular]
   Genes: ABCC3 Closed in the default model.

336. uptake of acetaminophen-glucuronide-conjugate by the hepatocytes (MAR12467)
   ATP [cytosol] + H2O [cytosol] + Acetaminophen glucuronide [extracellular] -> ADP [cytosol] + H+ [cytosol] + Pi [cytosol] + Acetaminophen glucuronide [cytosol]
   Genes: ABCC3 Closed in the default model.

337. NAPQIhr (MAR13001)
   H+ + NADPH + O2 + acetaminophen/paracetamol -> 2 H2O + NADP+ + NAPQI  (endoplasmic reticulum) Closed in the default model.

338. TMACMPhr (MAR12996)
   5 H+ + 6 NADPH + O2 + SAM + NAPQI + PAPS -> 5 H2O + 6 NADP+ + SAH + thiomethyl-conjugate-acetaminophen + PAP  (endoplasmic reticulum) Closed in the default model.

339. PAPitr (MAR13006)
   PAP [endoplasmic reticulum] -> PAP [cytosol] Closed in the default model.

340. glucuronidation of thiomethyl-acetaminophen conjugate in hepatocytes (MAR12732)
   UDP-glucuronate + thiomethyl-conjugate-acetaminophen -> H+ + UDP + glucuronide-thiomethyl-acetaminophen conjugate  (endoplasmic reticulum)
   Evidence: PMID 1026559 Closed in the default model.

341. formation of thiomethyl-sulphoxide-conjugate of acetaminophen in hepatocytes (MAR12856)
   H+ + NADPH + O2 + thiomethyl-conjugate-acetaminophen -> H2O + NADP+ + thiomethyl-sulphoxide-conjugate-acetaminophen  (endoplasmic reticulum)
   Evidence: PMID 11215692 Closed in the default model.

342. glucuronidation of thiomethyl-sulphoxide-conjugate of acetaminophen in hepatocytes (MAR12873)
   UDP-glucuronate + thiomethyl-sulphoxide-conjugate-acetaminophen -> H+ + UDP + thiomethyl-sulphoxide-acetaminophen-glucuronide  (endoplasmic reticulum)
   Evidence: PMID 1026559 Closed in the default model.

343. THSACMPitr (MAR12983)
   thiomethyl-sulphoxide-conjugate-acetaminophen [endoplasmic reticulum] -> thiomethyl-sulphoxide-conjugate-acetaminophen [cytosol] Closed in the default model.

344. TMACMPitr (MAR12985)
   thiomethyl-conjugate-acetaminophen [endoplasmic reticulum] -> thiomethyl-conjugate-acetaminophen [cytosol] Closed in the default model.

345. uptake of acetaminophen by the hepatocytes (MAR12470)
   ATP [cytosol] + H2O [cytosol] + acetaminophen/paracetamol [extracellular] -> ADP [cytosol] + H+ [cytosol] + Pi [cytosol] + acetaminophen/paracetamol [cytosol]
   Genes: ABCC3 Closed in the default model.

346. uptake of acetaminophen-glutathione-conjugate into the enterocytes (MAR12463)
   acetaminophen-glutathione-conjugate [extracellular] -> acetaminophen-glutathione-conjugate [cytosol]
   Evidence: PMID 533560 Closed in the default model.

347. efflux of acetaminophen-glutathione-conjugate from enterocytes into portal blood (MAR12464)
   ATP [cytosol] + H2O [cytosol] + acetaminophen-glutathione-conjugate [cytosol] -> ADP [cytosol] + H+ [cytosol] + Pi [cytosol] + acetaminophen-glutathione-conjugate [extracellular]
   Genes: ABCC3 Closed in the default model.

348. uptake of acetaminophen-glutathione-conjugate by the hepatocytes (MAR12465)
   ATP [cytosol] + H2O [cytosol] + acetaminophen-glutathione-conjugate [extracellular] -> ADP [cytosol] + H+ [cytosol] + Pi [cytosol] + acetaminophen-glutathione-conjugate [cytosol]
   Genes: ABCC3 Closed in the default model.

349. ACMPGLUTitr (MAR13000)
   acetaminophen-glutathione-conjugate [cytosol] -> acetaminophen-glutathione-conjugate [endoplasmic reticulum] Closed in the default model.

350. ACMPGLUTTRsc (MAR12993)
   acetaminophen-glutathione-conjugate -> glutamate + cysteine-conjugate-acetaminophen + glycine  (endoplasmic reticulum) Closed in the default model.

351. GLYitr (MAR13004)
   glycine [endoplasmic reticulum] -> glycine [cytosol] Closed in the default model.

352. CYSACMPitr (MAR12998)
   cysteine-conjugate-acetaminophen [endoplasmic reticulum] -> cysteine-conjugate-acetaminophen [cytosol] Closed in the default model.

353. acetylation of cysteine-conjugate-acetaminophen in hepatocytes (MAR12559)
   acetyl-CoA + cysteine-conjugate-acetaminophen -> CoA + H+ + acetaminophen-mercapturate-conjugate/N-acetyl-cysteine-acetaminophen  (cytosol)
   Evidence: PMID 11215692 Closed in the default model.

354. efflux of acetaminophen-mercapturate-conjugate from enterocytes into portal blood (MAR12787)
   ATP [cytosol] + H2O [cytosol] + acetaminophen-mercapturate-conjugate/N-acetyl-cysteine-acetaminophen [cytosol] -> ADP [cytosol] + H+ [cytosol] + Pi [cytosol] + acetaminophen-mercapturate-conjugate/N-acetyl-cysteine-acetaminophen [extracellular]
   Genes: ABCC3 Closed in the default model.

355. uptake of acetaminophen-mercapturate-conjugate by the hepatocytes (MAR12788)
   ATP [cytosol] + H2O [cytosol] + acetaminophen-mercapturate-conjugate/N-acetyl-cysteine-acetaminophen [extracellular] -> ADP [cytosol] + H+ [cytosol] + Pi [cytosol] + acetaminophen-mercapturate-conjugate/N-acetyl-cysteine-acetaminophen [cytosol]
   Genes: ABCC3 Closed in the default model.

356. efflux of cysteine-conjugate-acetaminophen into hepatic vein (MAR12560)
   ATP [cytosol] + H2O [cytosol] + cysteine-conjugate-acetaminophen [cytosol] -> ADP [cytosol] + H+ [cytosol] + Pi [cytosol] + cysteine-conjugate-acetaminophen [extracellular]
   Evidence: PMID 1026559, 11215692 Closed in the default model.

357. alternative pathway for formation of AM19 from AM1 in hepatocytes (MAR12474), EC 1.14.13.-, 1.14.14.1
   H+ + NADPH + O2 + AM1 (cyclosporine) -> H2O + NADP+ + AM19 (cyclosporine)  (endoplasmic reticulum)
   Genes: CYP3A5 or CYP3A4
   Evidence: PMID 8595701 Closed in the default model.

358. AM19CSitr (MAR12928)
   AM19 (cyclosporine) [endoplasmic reticulum] -> AM19 (cyclosporine) [cytosol] Closed in the default model.

359. efflux of AM19-cyclosporine into bile (MAR12476)
   ATP [cytosol] + H2O [cytosol] + AM19 (cyclosporine) [cytosol] -> ADP [cytosol] + H+ [cytosol] + Pi [cytosol] + AM19 (cyclosporine) [extracellular]
   Evidence: PMID 8361996, 8595701, 3276417, 1788988 Closed in the default model.

360. efflux of AM19-cyclosporine into hepatic vein (MAR12524)
   AM19 (cyclosporine) [cytosol] -> AM19 (cyclosporine) [extracellular]
   Evidence: PMID 8361996, 8595701, 3276417, 1788988 Closed in the default model.

361. oxidation of AM9 to AM19 (cyclosporine) in hepatocytes (MAR12475)
   H+ + NADPH + O2 + AM9 (cyclosporine) -> H2O + NADP+ + AM19 (cyclosporine)  (endoplasmic reticulum)
   Evidence: PMID 8361996, 2568911, 10503812 Closed in the default model.

362. demethylation of AM1A to AM1A4N in hepatocytes (MAR12477)
   H+ + SAH + AM1A (cyclosporine) -> SAM + AM1A4N (cyclosporine)  (cytosol)
   Evidence: PMID 8361996, 2568911, 10503812 Closed in the default model.

363. efflux of AM1A4N-cyclosporine into bile (MAR12478)
   ATP [cytosol] + H2O [cytosol] + AM1A4N (cyclosporine) [cytosol] -> ADP [cytosol] + H+ [cytosol] + Pi [cytosol] + AM1A4N (cyclosporine) [extracellular]
   Evidence: PMID 1788988, 8361996, 8595701, 3276417 Closed in the default model.

364. oxidation of AM1c to AM1Ac in hepatocytes (alternative mechanism) (MAR12479)
   O2 + AM1c (cyclosporine) -> H+ + H2O + AM1Ac (cyclosporine)  (endoplasmic reticulum)
   Evidence: PMID 8595701, 8361996 Closed in the default model.

365. formation of AM1A-cyclosporine in hepatocytes (MAR12481)
   NADPH + O2 + AM1AL (cyclosporine) -> H2O + NADP+ + AM1A (cyclosporine)  (endoplasmic reticulum)
   Evidence: PMID 8361996, 2568911, 10503812 Closed in the default model.

366. AM1ACSitr (MAR12930)
   AM1A (cyclosporine) [endoplasmic reticulum] -> AM1A (cyclosporine) [cytosol] Closed in the default model.

367. efflux of AM1A-cyclosporine into bile (MAR12482)
   ATP [cytosol] + H2O [cytosol] + AM1A (cyclosporine) [cytosol] -> ADP [cytosol] + H+ [cytosol] + Pi [cytosol] + AM1A (cyclosporine) [extracellular]
   Evidence: PMID 8361996, 8595701, 3276417, 1788988 Closed in the default model.

368. efflux of AM1A (cyclosporine) into portal blood (MAR12483)
   AM1A (cyclosporine) [cytosol] -> AM1A (cyclosporine) [extracellular]
   Evidence: PMID 8849485, 1389941, 8361996, 8595701 Closed in the default model.

369. formation of AM1AL-cyclosporine in hepatocytes (MAR12484)
   NADP+ + AM1 (cyclosporine) -> H+ + NADPH + AM1AL (cyclosporine)  (cytosol)
   Evidence: PMID 8361996, 2568911, 10503812 Closed in the default model.

370. efflux of AM1AL-cyclosporine into bile (MAR12485)
   ATP [cytosol] + H2O [cytosol] + AM1AL (cyclosporine) [cytosol] -> ADP [cytosol] + H+ [cytosol] + Pi [cytosol] + AM1AL (cyclosporine) [extracellular]
   Evidence: PMID 1788988, 8361996, 8595701, 3276417 Closed in the default model.

371. efflux of AM1AL (cyclosporine) into portal blood (MAR12486)
   AM1AL (cyclosporine) [cytosol] -> AM1AL (cyclosporine) [extracellular]
   Evidence: PMID 8849485, 1389941, 8361996, 8595701 Closed in the default model.

372. AM1ALCSitr (MAR12931)
   AM1AL (cyclosporine) [cytosol] -> AM1AL (cyclosporine) [endoplasmic reticulum] Closed in the default model.

373. demethylation of AM1c9 to AM1c4N9 in hepatocytes (alternative mechanism) (MAR12487)
   H+ + SAH + AM1c9 (cyclosporine) -> SAM + AM1c4N9 (cyclosporine)  (cytosol)
   Evidence: PMID 8595701, 8361996 Closed in the default model.

374. efflux of AM1c4N9-cyclosporine into bile (MAR12488)
   ATP [cytosol] + H2O [cytosol] + AM1c4N9 (cyclosporine) [cytosol] -> ADP [cytosol] + H+ [cytosol] + Pi [cytosol] + AM1c4N9 (cyclosporine) [extracellular]
   Evidence: PMID 1788988, 8361996, 8595701, 3276417 Closed in the default model.

375. oxidation of AM1c to AM1c9 in hepatocytes (alternative mechanism) (MAR12489)
   H+ + NADPH + O2 + AM1c (cyclosporine) -> H2O + NADP+ + AM1c9 (cyclosporine)  (endoplasmic reticulum)
   Evidence: PMID 8595701, 8361996 Closed in the default model.

376. AM1C9CSitr (MAR12932)
   AM1c9 (cyclosporine) [endoplasmic reticulum] -> AM1c9 (cyclosporine) [cytosol] Closed in the default model.

377. efflux of AM1c9-cyclosporine into bile (MAR12490)
   ATP [cytosol] + H2O [cytosol] + AM1c9 (cyclosporine) [cytosol] -> ADP [cytosol] + H+ [cytosol] + Pi [cytosol] + AM1c9 (cyclosporine) [extracellular]
   Evidence: PMID 8361996, 8595701, 3276417, 1788988 Closed in the default model.

378. efflux of AM1c9-cyclosporine into hepatic vein (MAR12491)
   AM1c9 (cyclosporine) [cytosol] -> AM1c9 (cyclosporine) [extracellular]
   Evidence: PMID 8361996, 8595701, 3276417, 1788988 Closed in the default model.

379. oxidation of cyclosporine to AM1c in hepatocytes (MAR12492)
   H+ + NADPH + O2 + cyclosporine -> H2O + NADP+ + AM1c (cyclosporine)  (endoplasmic reticulum)
   Evidence: PMID 8361996, 2568911, 10503812 Closed in the default model.

380. glucuronidation of AM1c in hepatocytes (MAR12495)
   UDP-glucuronate + AM1c (cyclosporine) -> H+ + UDP + AM1c-glucuronide (cyclosporine)  (endoplasmic reticulum)
   Evidence: PMID 8361996 Closed in the default model.

381. AM1CCSitr (MAR13015)
   AM1c (cyclosporine) [endoplasmic reticulum] -> AM1c (cyclosporine) [cytosol] Closed in the default model.

382. efflux of AM1c-cyclosporine into bile (MAR12493)
   ATP [cytosol] + H2O [cytosol] + AM1c (cyclosporine) [cytosol] -> ADP [cytosol] + H+ [cytosol] + Pi [cytosol] + AM1c (cyclosporine) [extracellular]
   Evidence: PMID 8361996, 8595701, 3276417, 1788988 Closed in the default model.

383. efflux of AM1c-cyclosporine into hepatic vein (MAR12494)
   AM1c (cyclosporine) [cytosol] -> AM1c (cyclosporine) [extracellular]
   Evidence: PMID 8361996, 8595701, 3276417, 1788988 Closed in the default model.

384. oxidation of cyclosporine to AM1 in hepatocytes (MAR12497), EC 1.14.13.-, 1.14.14.1
   H+ + NADPH + O2 + cyclosporine -> H2O + NADP+ + AM1 (cyclosporine)  (endoplasmic reticulum)
   Genes: CYP3A5 or CYP3A4
   Evidence: PMID 8361996, 2568911, 10503812 Closed in the default model.

385. AM1CSAitr (MAR13024)
   AM1 (cyclosporine) [endoplasmic reticulum] -> AM1 (cyclosporine) [cytosol] Closed in the default model.

386. efflux of AM1 (cyclosporine) into portal blood (MAR12498)
   AM1 (cyclosporine) [cytosol] -> AM1 (cyclosporine) [extracellular]
   Evidence: PMID 8849485, 1389941, 8361996, 8595701 Closed in the default model.

387. efflux of AM1-cyclosporine into bile (MAR12525)
   ATP [cytosol] + H2O [cytosol] + AM1 (cyclosporine) [cytosol] -> ADP [cytosol] + H+ [cytosol] + Pi [cytosol] + AM1 (cyclosporine) [extracellular]
   Evidence: PMID 8361996, 8595701, 3276417, 1788988 Closed in the default model.

388. demethylation of AM9 to AM4N9 in hepatocytes (MAR12499)
   H+ + SAH + AM9 (cyclosporine) -> SAM + AM4N9 (cyclosporine)  (cytosol)
   Evidence: PMID 8361996, 2568911, 10503812 Closed in the default model.

389. efflux of AM4N9-cyclosporine into hepatic vein (MAR12501)
   AM4N9 (cyclosporine) [cytosol] -> AM4N9 (cyclosporine) [extracellular]
   Evidence: PMID 8361996, 8595701, 3276417, 1788988 Closed in the default model.

390. efflux of AM4N9-cyclosporine into bile (MAR12502)
   ATP [cytosol] + H2O [cytosol] + AM4N9 (cyclosporine) [cytosol] -> ADP [cytosol] + H+ [cytosol] + Pi [cytosol] + AM4N9 (cyclosporine) [extracellular]
   Evidence: PMID 8361996, 8595701, 3276417, 1788988 Closed in the default model.

391. oxidation of AM4N to AM4N9 in hepatocytes (MAR12500)
   H+ + NADPH + O2 + AM4N (cyclosporine) -> H2O + NADP+ + AM4N9 (cyclosporine)  (endoplasmic reticulum)
   Evidence: PMID 8361996, 2568911, 10503812 Closed in the default model.

392. AM4N9CSitr (MAR12934)
   AM4N9 (cyclosporine) [endoplasmic reticulum] -> AM4N9 (cyclosporine) [cytosol] Closed in the default model.

393. demethylation of cyclosporine to AM4N in hepatocytes (MAR12503)
   H+ + SAH + cyclosporine -> SAM + AM4N (cyclosporine)  (cytosol)
   Evidence: PMID 8361996, 2568911, 10503812 Closed in the default model.

394. efflux of AM4N-cyclosporine into bile (MAR12504)
   ATP [cytosol] + H2O [cytosol] + AM4N (cyclosporine) [cytosol] -> ADP [cytosol] + H+ [cytosol] + Pi [cytosol] + AM4N (cyclosporine) [extracellular]
   Evidence: PMID 8361996, 8595701, 3276417, 1788988 Closed in the default model.

395. efflux of AM4N (cyclosporine) into portal blood (MAR12505)
   AM4N (cyclosporine) [cytosol] -> AM4N (cyclosporine) [extracellular]
   Evidence: PMID 8849485, 1389941, 8361996, 8595701 Closed in the default model.

396. AM4NCSitr (MAR12935)
   AM4N (cyclosporine) [cytosol] -> AM4N (cyclosporine) [endoplasmic reticulum] Closed in the default model.

397. oxidation of cyclosporine to AM9 in hepatocytes (MAR12506), EC 1.14.13.-, 1.14.14.1
   H+ + NADPH + O2 + cyclosporine -> H2O + NADP+ + AM9 (cyclosporine)  (endoplasmic reticulum)
   Genes: CYP3A5 or CYP3A4
   Evidence: PMID 8361996, 2568911, 10503812 Closed in the default model.

398. AM9CSAitr (MAR13025)
   AM9 (cyclosporine) [endoplasmic reticulum] -> AM9 (cyclosporine) [cytosol] Closed in the default model.

399. efflux of AM9-cyclosporine into bile (MAR12507)
   ATP [cytosol] + H2O [cytosol] + AM9 (cyclosporine) [cytosol] -> ADP [cytosol] + H+ [cytosol] + Pi [cytosol] + AM9 (cyclosporine) [extracellular]
   Evidence: PMID 8361996, 8595701, 3276417, 1788988 Closed in the default model.

400. efflux of AM9 (cyclosporine) into portal blood (MAR12508)
   AM9 (cyclosporine) [cytosol] -> AM9 (cyclosporine) [extracellular]
   Evidence: PMID 8849485, 1389941, 8361996, 8595701 Closed in the default model.

401. uptake of atorvastatin by enterocytes by MCT1 (MAR12509)
   H+ [extracellular] + atorvastatin-acid [extracellular] -> H+ [cytosol] + atorvastatin-acid [cytosol]
   Genes: SLC16A1
   Evidence: PMID 10751037, 14695265, 9639576 Closed in the default model.

402. efflux of atorvastatin acid by P-gp from the enterocytes into lumen (MAR12514), EC 3.6.3.44
   ATP [cytosol] + H2O [cytosol] + atorvastatin-acid [cytosol] -> ADP [cytosol] + H+ [cytosol] + Pi [cytosol] + atorvastatin-acid [extracellular]
   Genes: ABCB1
   Evidence: PMID 10751037, 15616150 Closed in the default model.

403. uptake of atorvastatin by enterocytes (MAR12510)
   HCO3- [cytosol] + atorvastatin-acid [extracellular] -> HCO3- [extracellular] + atorvastatin-acid [cytosol]
   Genes: SLCO2B1 Closed in the default model.

404. lactonization of atorvastatin in hepatocytes (MAR12520)
   ATP + atorvastatin-acid -> AMP + PPi + atorvastatin-lactone  (cytosol)
   Evidence: PMID 11038166, 14531725, 11950779 Closed in the default model.

405. conversion of lactone to acid form of atorvastatin in hepatocytes (MAR12511), EC 3.1.1.2
   H2O + atorvastatin-lactone -> H+ + atorvastatin-acid  (cytosol)
   Genes: PON3
   Evidence: PMID 11038166, 14531725, 11950779 Closed in the default model.

406. ATVACIDitr (MAR13009)
   atorvastatin-acid [cytosol] -> atorvastatin-acid [endoplasmic reticulum] Closed in the default model.

407. glucuronidation of atorvastatin to atorvastatin acyl glucuronide (G2) in hepatocytes (MAR12515), EC 2.4.1.17
   UDP-glucuronate + atorvastatin-acid -> UDP + atorvastatin-acyl-glucuronide / G2  (endoplasmic reticulum)
   Genes: UGT2B7 or UGT1A1 or UGT1A8 or UGT1A3 or UGT1A4
   Evidence: PMID 17470524 Closed in the default model.

408. spontaneous conversion of glucuronide (G2) to lactone form of atorvastatin (MAR12519)
   atorvastatin-acyl-glucuronide / G2 -> glucuronate + atorvastatin-lactone  (endoplasmic reticulum)
   Evidence: PMID 17470524 Closed in the default model.

409. glucuronidation of atorvastatin lactone to atorvastain lactone ether glucuronide (G3) in hepatocytes (MAR12517), EC 2.4.1.17
   UDP-glucuronate + atorvastatin-lactone -> H+ + UDP + atorvastatin-lactone-ether-glucuronide / G3  (endoplasmic reticulum)
   Genes: UGT2B7 or UGT1A1 or UGT1A8 or UGT1A3 or UGT1A4
   Evidence: PMID 17470524 Closed in the default model.

410. spontaneous conversion of atorvastain lactone ether glucuronide (G3) to atorvastatin-lactone in hepatocytes (MAR12521)
   H2O + atorvastatin-lactone-ether-glucuronide / G3 -> glucuronate + atorvastatin-lactone  (endoplasmic reticulum)
   Evidence: PMID 17470524 Closed in the default model.

411. glucuronidation of atorvastatin to atorvastatin ether glucuronide (G1) in hepatocytes (MAR12516), EC 2.4.1.17
   2 UDP-glucuronate + atorvastatin-acid -> 2 H+ + 2 UDP + atorvastatin-ether-glucuronide -G1  (endoplasmic reticulum)
   Genes: UGT1A9 or UGT1A3 or UGT1A4
   Evidence: PMID 17470524 Closed in the default model.

412. spontaneous conversion of atorvastatin ether glucuronide (G1) to atorvastatin-acid (MAR12512)
   2 H2O + atorvastatin-ether-glucuronide -G1 -> 2 glucuronate + atorvastatin-acid  (endoplasmic reticulum)
   Evidence: PMID 17470524 Closed in the default model.

413. efflux of atorvastatin lactone by P-gp from the enterocytes into lumen (MAR12523), EC 3.6.3.44
   ATP [cytosol] + H2O [cytosol] + atorvastatin-lactone [cytosol] -> ADP [cytosol] + H+ [cytosol] + Pi [cytosol] + atorvastatin-lactone [extracellular]
   Genes: ABCB1
   Evidence: PMID 15616150 Closed in the default model.

414. uptake of atorvastatin-lactone into hepatocytes (MAR12518)
   HCO3- [cytosol] + atorvastatin-lactone [extracellular] -> HCO3- [extracellular] + atorvastatin-lactone [cytosol]
   Genes: SLCO1B1 or SLCO2B1 Closed in the default model.

415. ATVLACitr (MAR13010)
   atorvastatin-lactone [cytosol] -> atorvastatin-lactone [endoplasmic reticulum] Closed in the default model.

416. passive diffusion of atorvastatin lactone into hepatocytes (MAR12522)
   atorvastatin-lactone [extracellular] -> atorvastatin-lactone [cytosol]
   Evidence: PMID 21710988, 14531725 Closed in the default model.

417. passive diffusion of atorvastatin into enterocytes (MAR12513)
   atorvastatin-acid [extracellular] -> atorvastatin-acid [cytosol]
   Evidence: PMID 21710988, 14531725 Closed in the default model.

418. excretion of carboxy-gliclazide into bile (MAR12530)
   ATP [cytosol] + H2O [cytosol] + carboxy-gliclazide [cytosol] -> ADP [cytosol] + H+ [cytosol] + Pi [cytosol] + carboxy-gliclazide [extracellular]
   Evidence: PMID 1794262 Closed in the default model.

419. oxidation of methyl-hydroxy-gliclazide to carboxy-gliclazide in hepatocytes (MAR12531)
   O2 + Methyl-hydroxy-gliclazide -> H+ + H2O + carboxy-gliclazide  (endoplasmic reticulum)
   Evidence: PMID 18204476, 1794262, 17517049, 8825191, 3984386 Closed in the default model.

420. CRGLZitr (MAR12938)
   carboxy-gliclazide [endoplasmic reticulum] -> carboxy-gliclazide [cytosol] Closed in the default model.

421. excretion of carboxy-gliclazide into hepatic vein (MAR12532)
   carboxy-gliclazide [cytosol] -> carboxy-gliclazide [extracellular]
   Evidence: PMID 8825191 Closed in the default model.

422. hydroxylation of cerivastatin-M1 to M24 in hepatocytes (MAR12533), EC 1.14.14.1, 1.14.13.-
   H+ + NADPH + O2 + cerivastatin-M1 -> H2O + NADP+ + cerivastatin-M24  (endoplasmic reticulum)
   Genes: CYP2C8 or CYP3A4
   Evidence: PMID 10976657, 12433802, 9172950, 10976657, 20739906, 9804052, 11129127 Closed in the default model.

423. CRVSM24itr (MAR12941)
   cerivastatin-M24 [endoplasmic reticulum] -> cerivastatin-M24 [cytosol] Closed in the default model.